Slophii42_110 (maureencarey/paradigm): Transport, extracellular
Organism: an organism or community that the file does not name
41 reactions and 8 genes.
The model file names no subsystems; reactions are grouped by the subsystem or pathway that their identifiers have in BiGG, VMH, KEGG or MetaCyc, so a group may be only a fragment of its pathway.

- Ergosterol [extracellular space] -> Ergosterol [cytosol]. Ergosterol reversible transport, encoded by SLOPH_2319-t26_1-p1 or SLOPH_85-t26_1-p1.
- H2O [extracellular space] -> H2O [cytosol]. H2O transport via diffusion, encoded by SLOPH_2218-t26_1-p1 (can also be spontaneous).
- Zymosterol [extracellular space] -> Zymosterol [cytosol]. Zymosterol reversible transport, encoded by SLOPH_2319-t26_1-p1 or SLOPH_85-t26_1-p1.
- ATP [cytosol] + 2 Calcium [cytosol] + H2O [cytosol] -> ADP [cytosol] + 2 Calcium [extracellular space] + H+ [extracellular space] + Phosphate [cytosol]. CAATPS, encoded by SLOPH_1484-t26_1-p1.
- ATP [cytosol] + H2O [cytosol] + Phosphatidylethanolamine (18:0/18:2(9Z,12Z)) [cytosol] -> ADP [cytosol] + H+ [cytosol] + Phosphatidylethanolamine (18:0/18:2(9Z,12Z)) [extracellular space] + Phosphate [cytosol]. Aminophospholipid translocase (pe1801829Z12Z), extracellular, encoded by SLOPH_1446-t26_1-p1.
- ATP [cytosol] + H2O [cytosol] + Phosphatidylethanolamine (18:1(11Z)/18:2(9Z,12Z)) [cytosol] -> ADP [cytosol] + H+ [cytosol] + Phosphatidylethanolamine (18:1(11Z)/18:2(9Z,12Z)) [extracellular space] + Phosphate [cytosol]. Aminophospholipid translocase (pe18111Z1829Z12Z), extracellular, encoded by SLOPH_1446-t26_1-p1.
- ATP [cytosol] + H2O [cytosol] + Phosphatidylethanolamine (18:1(11Z)/18:3(5Z,9Z,12Z)) [cytosol] -> ADP [cytosol] + H+ [cytosol] + Phosphatidylethanolamine (18:1(11Z)/18:3(5Z,9Z,12Z)) [extracellular space] + Phosphate [cytosol]. Aminophospholipid translocase (pe18111Z1835Z9Z12Z), extracellular, encoded by SLOPH_1446-t26_1-p1.
- ATP [cytosol] + H2O [cytosol] + Phosphatidylethanolamine (18:1(9Z)/18:1(9Z)) [cytosol] -> ADP [cytosol] + H+ [cytosol] + Phosphatidylethanolamine (18:1(9Z)/18:1(9Z)) [extracellular space] + Phosphate [cytosol]. Aminophospholipid translocase (pe1819Z1819Z), extracellular, encoded by SLOPH_1446-t26_1-p1.
- ATP [cytosol] + H2O [cytosol] + Phosphatidylethanolamine (18:1(9Z)/18:4(5Z,9Z,12Z,15Z)) [cytosol] -> ADP [cytosol] + H+ [cytosol] + Phosphatidylethanolamine (18:1(9Z)/18:4(5Z,9Z,12Z,15Z)) [extracellular space] + Phosphate [cytosol]. Aminophospholipid translocase (pe1819Z1845Z9Z12Z15Z), extracellular, encoded by SLOPH_1446-t26_1-p1.
- ATP [cytosol] + H2O [cytosol] + Phosphatidylglycerophosphate (1-(11Z)-octadecenoyl,2-hexadecanoyl, 18:1(11Z)/16:0) [cytosol] -> ADP [cytosol] + H+ [cytosol] + Phosphatidylglycerophosphate (1-(11Z)-octadecenoyl,2-hexadecanoyl, 18:1(11Z)/16:0) [extracellular space] + Phosphate [cytosol]. Aminophospholipid translocase (pgp18111Z160), extracellular, encoded by SLOPH_1446-t26_1-p1.
- Fecosterol [extracellular space] -> Fecosterol [cytosol]. Fecosterol reversible transport, encoded by SLOPH_2319-t26_1-p1 or SLOPH_85-t26_1-p1.
- ATP [cytosol] + H2O [cytosol] + 1-Phosphatidyl-D-myo-inositol (1-(9Z)-octadecenoyl,2-hexadecanoyl, 18:1(9Z)/16:0) [cytosol] -> ADP [cytosol] + H+ [cytosol] + 1-Phosphatidyl-D-myo-inositol (1-(9Z)-octadecenoyl,2-hexadecanoyl, 18:1(9Z)/16:0) [extracellular space] + Phosphate [cytosol]. Aminophospholipid translocase (pail1819Z160), extracellular, encoded by SLOPH_1446-t26_1-p1.
- ATP [cytosol] + H2O [cytosol] + Phosphatidylethanolamine (18:0/18:1(9Z)) [cytosol] -> ADP [cytosol] + H+ [cytosol] + Phosphatidylethanolamine (18:0/18:1(9Z)) [extracellular space] + Phosphate [cytosol]. Aminophospholipid translocase (pe1801819Z), extracellular, encoded by SLOPH_1446-t26_1-p1.
- ATP [cytosol] + H2O [cytosol] + Phosphatidylethanolamine (18:1(9Z)/18:2(9Z,12Z)) [cytosol] -> ADP [cytosol] + H+ [cytosol] + Phosphatidylethanolamine (18:1(9Z)/18:2(9Z,12Z)) [extracellular space] + Phosphate [cytosol]. Aminophospholipid translocase (pe1819Z1829Z12Z), extracellular, encoded by SLOPH_1446-t26_1-p1.
- ATP [cytosol] + H2O [cytosol] + Phosphatidylglycerol (1-(11Z)-octadecenoyl,2-hexadecanoyl, 18:1(11Z)/16:0) [cytosol] -> ADP [cytosol] + H+ [cytosol] + Phosphatidylglycerol (1-(11Z)-octadecenoyl,2-hexadecanoyl, 18:1(11Z)/16:0) [extracellular space] + Phosphate [cytosol]. Aminophospholipid translocase (pg18111Z160), extracellular, encoded by SLOPH_1446-t26_1-p1.
- ATP [cytosol] + H2O [cytosol] + Phosphatidylglycerol (1-(9Z)-octadecenoyl,2-hexadecanoyl, 18:1(9Z)/16:0) [cytosol] -> ADP [cytosol] + H+ [cytosol] + Phosphatidylglycerol (1-(9Z)-octadecenoyl,2-hexadecanoyl, 18:1(9Z)/16:0) [extracellular space] + Phosphate [cytosol]. Aminophospholipid translocase (pg1819Z160), extracellular, encoded by SLOPH_1446-t26_1-p1.
- ATP [cytosol] + H2O [cytosol] + Phosphatidylglycerophosphate (1-(9Z)-octadecenoyl,2-hexadecanoyl, 18:1(9Z)/16:0) [cytosol] -> ADP [cytosol] + H+ [cytosol] + Phosphatidylglycerophosphate (1-(9Z)-octadecenoyl,2-hexadecanoyl, 18:1(9Z)/16:0) [extracellular space] + Phosphate [cytosol]. Aminophospholipid translocase (pgp1819Z160), extracellular, encoded by SLOPH_1446-t26_1-p1.
- Episterol [extracellular space] -> Episterol [cytosol]. Episterol reversible transport, encoded by SLOPH_2319-t26_1-p1 or SLOPH_85-t26_1-p1.
- H+ [extracellular space] + Sodium [cytosol] -> H+ [cytosol] + Sodium [extracellular space]. Sodium proton antiporter  HNA is 11, encoded by SLOPH_1384-t26_1-p1 or SLOPH_1385-t26_1-p1.
- ATP [cytosol] + H2O [cytosol] + Phosphatidylethanolamine (18:0/18:3(5Z,9Z,12Z)) [cytosol] -> ADP [cytosol] + H+ [cytosol] + Phosphatidylethanolamine (18:0/18:3(5Z,9Z,12Z)) [extracellular space] + Phosphate [cytosol]. Aminophospholipid translocase (pe1801835Z9Z12Z), extracellular, encoded by SLOPH_1446-t26_1-p1.
- ATP [cytosol] + H2O [cytosol] + Phosphatidylethanolamine (18:0/18:4(5Z,9Z,12Z,15Z)) [cytosol] -> ADP [cytosol] + H+ [cytosol] + Phosphatidylethanolamine (18:0/18:4(5Z,9Z,12Z,15Z)) [extracellular space] + Phosphate [cytosol]. Aminophospholipid translocase (pe1801845Z9Z12Z15Z), extracellular, encoded by SLOPH_1446-t26_1-p1.
- ATP [cytosol] + H2O [cytosol] + Phosphatidylethanolamine (18:1(11Z)/18:1(9Z)) [cytosol] -> ADP [cytosol] + H+ [cytosol] + Phosphatidylethanolamine (18:1(11Z)/18:1(9Z)) [extracellular space] + Phosphate [cytosol]. Aminophospholipid translocase (pe18111Z1819Z), extracellular, encoded by SLOPH_1446-t26_1-p1.
- ATP [cytosol] + H2O [cytosol] + Phosphatidylethanolamine (18:1(11Z)/18:4(5Z,9Z,12Z,15Z)) [cytosol] -> ADP [cytosol] + H+ [cytosol] + Phosphatidylethanolamine (18:1(11Z)/18:4(5Z,9Z,12Z,15Z)) [extracellular space] + Phosphate [cytosol]. Aminophospholipid translocase (pe18111Z1845Z9Z12Z15Z), extracellular, encoded by SLOPH_1446-t26_1-p1.
- ATP [cytosol] + H2O [cytosol] + Phosphatidylethanolamine (18:2(9Z,12Z)/18:3(5Z,9Z,12Z)) [cytosol] -> ADP [cytosol] + H+ [cytosol] + Phosphatidylethanolamine (18:2(9Z,12Z)/18:3(5Z,9Z,12Z)) [extracellular space] + Phosphate [cytosol]. Aminophospholipid translocase (pe1829Z12Z1835Z9Z12Z), extracellular, encoded by SLOPH_1446-t26_1-p1.
- ATP [cytosol] + H2O [cytosol] -> ADP [cytosol] + H+ [extracellular space] + Phosphate [cytosol]. ATPase  cytosolic (EC 3.6.4.11, 3.6.3.27, 3.6.4.2, 3.6.3.15, 3.6.4.4, 3.6.3.12, 3.6.3.20, 3.6.4.9, 3.6.3.25, 3.6.3.28, 3.6.3.22, 3.6.3.5, 3.6.3.37, 3.6.3.50, 3.6.3.51, 3.6.3.6, 3.6.3.7, 3.6.4.12, 3.6.3.46, 3.6.4.3, 3.6.4.6, 3.6.3.1, 3.6.3.9, 3.6.3.19, 3.6.3.39, 3.6.3.54, 3.6.4.10, 3.6.1.3, 3.6.4.8, 3.6.3.38, 3.6.3.26, 3.6.3.3, 3.6.3.2, 3.6.3.23, 3.6.3.21, 3.6.3.29, 3.6.3.42, 3.6.3.17, 3.6.3.40, 3.6.3.32, 3.6.3.43, 3.6.3.47, 3.6.3.30, 3.6.3.31, 3.6.3.44, 3.6.3.4, 3.6.1.8, 3.6.3.48, 3.6.3.53, 3.6.4.1, 3.6.3.8, 3.6.4.5, 3.6.3.18, 3.6.3.24, 3.6.1.5, 3.6.3.36, 3.6.3.14, 3.6.3.34, 3.6.3.41, 3.6.3.35, 3.6.4.7, 3.6.3.33, 3.6.3.52, 3.6.4.13, 3.6.3.10, 3.6.3.11, 3.6.3.16, 3.6.1.15, 3.6.3.49), encoded by SLOPH_1410-t26_1-p1.
- Lanosterol [extracellular space] -> Lanosterol [cytosol]. Lanosterol reversible transport, encoded by SLOPH_2319-t26_1-p1 or SLOPH_85-t26_1-p1.
- ATP [cytosol] + H2O [cytosol] + 1-Phosphatidyl-D-myo-inositol (1-(11Z)-octadecenoyl,2-hexadecanoyl, 18:1(11Z)/16:0) [cytosol] -> ADP [cytosol] + H+ [cytosol] + 1-Phosphatidyl-D-myo-inositol (1-(11Z)-octadecenoyl,2-hexadecanoyl, 18:1(11Z)/16:0) [extracellular space] + Phosphate [cytosol]. Aminophospholipid translocase (pail18111Z160), extracellular, encoded by SLOPH_1446-t26_1-p1.
- ATP [cytosol] + H2O [cytosol] + Phosphatidylethanolamine (18:1(9Z)/18:3(5Z,9Z,12Z)) [cytosol] -> ADP [cytosol] + H+ [cytosol] + Phosphatidylethanolamine (18:1(9Z)/18:3(5Z,9Z,12Z)) [extracellular space] + Phosphate [cytosol]. Aminophospholipid translocase (pe1819Z1835Z9Z12Z), extracellular, encoded by SLOPH_1446-t26_1-p1.
- ATP [cytosol] + H2O [cytosol] + Sulfate [cytosol] -> ADP [cytosol] + H+ [cytosol] + Phosphate [cytosol] + Sulfate [extracellular space]. Active transport, no gene assigned.
- ATP [cytosol] + H2O [cytosol] + Potassium [extracellular space] -> ADP [cytosol] + H+ [extracellular space] + Potassium [cytosol] + Phosphate [cytosol]. H+/K+ gastric/non-gastric P-ATPase and ABC ATPase (EC 3.6.3.10, 3.6.3.12), no gene assigned.
- D-Galactose [extracellular space] + 2 H+ [extracellular space] -> D-Galactose [cytosol] + 2 H+ [cytosol]. D-galactose transport  via proton symport, no gene assigned.
- ATP [cytosol] + H2O [cytosol] + Protoheme C34H30FeN4O4 [cytosol] -> ADP [cytosol] + H+ [cytosol] + Protoheme C34H30FeN4O4 [extracellular space] + Phosphate [cytosol]. Heme Transport by ABCg2, no gene assigned.
- D-Fructose [extracellular space] + H+ [extracellular space] -> D-Fructose [cytosol] + H+ [cytosol]. D fructose transport in via proton symport, no gene assigned.
- D-Glucose [extracellular space] + 2 H+ [extracellular space] -> D-Glucose [cytosol] + 2 H+ [cytosol]. D-glucose transport in via proton symport, no gene assigned.
- ATP [cytosol] + CoA [cytosol] + Tetradecanoate (n-C14:0) [extracellular space] -> AMP [cytosol] + Diphosphate [cytosol] + Tetradecanoyl-CoA (n-C14:0CoA) [cytosol]. Uptake of uptake of Hexadecanoate by the enterocytes by the enterocytes, no gene assigned.
- ATP [cytosol] + CoA [cytosol] + Hexadecanoate (n-C16:0) [extracellular space] -> AMP [cytosol] + Palmitoyl-CoA (n-C16:0CoA) [cytosol] + Diphosphate [cytosol]. Uptake of Hexadecanoate by the enterocytes (EC 6.2.1.3), no gene assigned.
- D-Glucose [extracellular space] + H+ [extracellular space] -> D-Glucose [cytosol] + H+ [cytosol]. D-glucose transport in via proton symport, no gene assigned.
- ATP [cytosol] + Calcium [cytosol] + H2O [cytosol] -> ADP [cytosol] + Calcium [extracellular space] + H+ [extracellular space] + Phosphate [cytosol]. Ca ATPase, no gene assigned.
- ATP [cytosol] + H2O [cytosol] + Maltotetraose [extracellular space] -> ADP [cytosol] + H+ [cytosol] + Maltotetraose [cytosol] + Phosphate [cytosol]. Maltotetraose transport via ABC system (EC 3.6.3), no gene assigned.
- H+ [extracellular space] + Zinc [extracellular space] -> H+ [cytosol] + Zinc [cytosol]. Zinc (Zn2+)-Iron (Fe2+) Permease (Zip), Tcdb:2.A.55.2.3, no gene assigned.
- ATP [cytosol] + H2O [cytosol] + Maltopentaose [extracellular space] -> ADP [cytosol] + H+ [cytosol] + Maltopentaose [cytosol] + Phosphate [cytosol]. Maltopentaose transport via ABC system, no gene assigned.

Genes: SLOPH_2319-t26_1-p1, SLOPH_85-t26_1-p1, SLOPH_2218-t26_1-p1, SLOPH_1484-t26_1-p1, SLOPH_1446-t26_1-p1, SLOPH_1384-t26_1-p1, SLOPH_1385-t26_1-p1, SLOPH_1410-t26_1-p1